target_model_Cluster16_t1pks_otherks_t2pks (kaist-sbml/gem): Propanoate Metabolism
Organism: an organism or community that the file does not name
6 reactions and 34 genes.

reaction | equation | compartment | EC | gene rule | PMID
MMM: methylmalonyl-CoA mutase | Succinyl-CoA <-> (R)-Methylmalonyl-CoA | cytoplasm | - | SAP1_RS10765 or SAP1_RS10760 or SAP1_RS15145 or SAP1_RS10110 or SAP1_RS17555 or SAP1_RS14775 | -
MME: methylmalonyl-CoA epimerase | (R)-Methylmalonyl-CoA <-> (S)-Methylmalonyl-CoA | cytoplasm | 5.1.99.1 | SAP1_RS14900 | -
MMSAD3: methylmalonate-semialdehyde dehydrogenase (malonic semialdehyde) | NAD+ + Malonate semialdehyde + CoA -> CO2 + Acetyl-CoA + NADH | cytoplasm | 1.2.1, 1.2.1.18, 1.2.1.27 | SAP1_RS17825 or SAP1_RS33980 or SAP1_RS13545 or SAP1_RS13635 or SAP1_RS27635 or SAP1_RS35785 or SAP1_RS30250 or SAP1_RS04430 or SAP1_RS24095 or SAP1_RS17380 or SAP1_RS08625 or SAP1_RS19705 or SAP1_RS36740 or SAP1_RS13490 or SAP1_RS34645 or SAP1_RS36865 or SAP1_RS25945 or SAP1_RS36965 | -
MMSAD4: methylmalonate-semialdehyde dehydrogenase (methymalonate semialdehyde) | (S)-Methylmalonate semialdehyde + NAD+ + CoA -> Propanoyl-CoA + CO2 + NADH | cytoplasm | - | SAP1_RS17825 or SAP1_RS33980 or SAP1_RS13545 or SAP1_RS13635 or SAP1_RS27635 or SAP1_RS35785 or SAP1_RS30250 or SAP1_RS04430 or SAP1_RS24095 or SAP1_RS17380 or SAP1_RS08625 or SAP1_RS19705 or SAP1_RS36740 or SAP1_RS13490 or SAP1_RS34645 or SAP1_RS36865 or SAP1_RS25945 or SAP1_RS36965 | -
PPCOAC: propionyl-CoA carboxylase | Propanoyl-CoA + Bicarbonate + ATP -> (S)-Methylmalonyl-CoA + Phosphate + H+ + ADP | cytoplasm | 6.4.1.3 | (SAP1_RS20055 and SAP1_RS14135 and SAP1_RS17305 and SAP1_RS12080 and SAP1_RS27305 and SAP1_RS20050 and SAP1_RS34505 and SAP1_RS17330 and SAP1_RS27300) or (SAP1_RS20055 and SAP1_RS14135 and SAP1_RS17305 and SAP1_RS12080 and SAP1_RS27305 and SAP1_RS20050 and SAP1_RS34505 and SAP1_RS17330 and SAP1_RS27300) or SAP1_RS20050 or SAP1_RS34505 or SAP1_RS17330 or SAP1_RS27300 | -
MMSAD5: methylmalonate-semialdehyde dehydrogenase (methymalonate semialdehyde, non-decarboxylating) | (S)-Methylmalonate semialdehyde + NAD+ + CoA -> (R)-Methylmalonyl-CoA + H+ + NADH | cytoplasm | - | SAP1_RS17825 or SAP1_RS33980 or SAP1_RS13545 or SAP1_RS13635 or SAP1_RS27635 or SAP1_RS35785 or SAP1_RS30250 or SAP1_RS04430 or SAP1_RS24095 or SAP1_RS17380 or SAP1_RS08625 or SAP1_RS19705 or SAP1_RS36740 or SAP1_RS13490 or SAP1_RS34645 or SAP1_RS36865 or SAP1_RS25945 or SAP1_RS36965 | -